Transport of unknown mechanism in an organism or community that the file does not name
Subsystem of lane122s000539_shovill (franciscozorrilla/soil_auxo), a genome-scale metabolic model of an organism or community that the file does not name. It holds 4 reactions.
The model file names no subsystems; reactions are grouped by the subsystem or pathway that their identifiers have in BiGG, VMH, KEGG or MetaCyc, so a group may be only a fragment of its pathway.

reaction | equation | compartment | EC | gene rule | PMID
BTNTe: Release of biotin across the basolatral membrane | Biotin [cytosol] ⇌ Biotin [extracellular space] | several | - | - | -
DHPt | 4,5-dihydroxy-2,3-pentanedione [cytosol] → 4,5-dihydroxy-2,3-pentanedione [extracellular space] | several | - | - | -
IVALt | Isovalerate [cytosol] → Isovalerate [extracellular space] | several | - | - | -
THMtrbc: Thiamine transprot (passive - red blood cell) | Thiamin [extracellular space] ⇌ Thiamin [cytosol] | several | - | - | -